SRR9219862.asm1 (Gibbons-Lab/2021_microbiome_course_data): Threonine and Lysine Metabolism
Organism: an organism or community that the file does not name
18 reactions and 35 genes.
The model file names no subsystems; reactions are grouped by the subsystem or pathway that their identifiers have in BiGG, VMH, KEGG or MetaCyc, so a group may be only a fragment of its pathway.

- Aminoacetone + H+ + NADH <=> 1-Aminopropan-2-ol + NAD+ in the cytosol. Aminopropanol dehydrogenase reversible (EC 1.1.1.75, 2.3.1.37), encoded by k141_358_23. Rhea 16517, 16518; KEGG R03759; MetaNetX MNXR95894.
- L-Aspartate + ATP <=> 4-Phospho-L-aspartate + ADP in the cytosol. Aspartate kinase (EC 2.7.2.4), encoded by k141_155_8 or k141_330_22 or k141_358_12 or k141_460_1. Rhea 23776, 23777; KEGG R00480; MetaNetX MNXR96085.
- L-Aspartate 4-semialdehyde + NADP+ + Phosphate <=> 4-Phospho-L-aspartate + H+ + NADPH in the cytosol. Aspartate-semialdehyde dehydrogenase (EC 1.2.1.11), encoded by k141_1080_84 or k141_715_99. Rhea 24284, 24285; KEGG R02291; MetaNetX MNXR96039.
- L-Allo-threonine + NADP+ <=> L-2-Amino-3-oxobutanoate + H+ + NADPH in the cytosol. L-allo-threonine dehydrogenase (EC 1.1.1.381), encoded by k141_625_37. Rhea 30055, 30056; KEGG R10851; MetaNetX MNXR96121.
- L-Homoserine + NADP+ <=> L-Aspartate 4-semialdehyde + H+ + NADPH in the cytosol. Homoserine dehydrogenase (NADPH) (EC 1.1.1.3), encoded by k141_155_8 or k141_358_12 or k141_460_1. Rhea 15761, 15762; KEGG R01775; MetaNetX MNXR100734.
- L-Aspartate 4-semialdehyde + Pyruvate => 2,3-Dihydrodipicolinate + 2 H2O + H+ in the cytosol. Dihydrodipicolinate synthase, encoded by k141_1080_209 or k141_373_67 or k141_586_19 or k141_834_86. Rhea 14845, 14846; MetaNetX MNXR125801.
- 2,3-Dihydrodipicolinate + H+ + NADPH => NADP+ + 2,3,4,5-Tetrahydrodipicolinate in the cytosol. Dihydrodipicolinate reductase (NADPH) (EC 1.3.1.26), encoded by k141_337_20. MetaNetX MNXR134418.
- H2O + Succinyl-CoA + 2,3,4,5-Tetrahydrodipicolinate => CoA + N-Succinyl-2-L-amino-6-oxoheptanedioate in the cytosol. Tetrahydrodipicolinate succinylase (EC 2.3.1.117), encoded by k141_759_15 or k141_783_55. Rhea 17325, 17326; KEGG R04365; MetaNetX MNXR104806.
- 2-Oxoglutarate + N-Succinyl-LL-2,6-diaminoheptanedioate <=> L-Glutamate + N-Succinyl-2-L-amino-6-oxoheptanedioate in the cytosol. Succinyldiaminopimelate transaminase (EC 2.6.1.17), encoded by k141_1080_127 or k141_1212_123 or k141_715_22 or k141_834_22 or k141_902_168 or k141_903_18. Rhea 11960, 11961; KEGG R04475; MetaNetX MNXR104301.
- ATP + L-Homoserine => ADP + H+ + O-Phospho-L-homoserine in the cytosol. Homoserine kinase (EC 2.7.1.39), encoded by k141_155_7 or k141_460_2. Rhea 13985, 13986; KEGG R01771; MetaNetX MNXR100737.
- H2O + O-Phospho-L-homoserine => Phosphate + L-Threonine in the cytosol. Threonine synthase (EC 4.2.3.1), encoded by k141_155_6. Rhea 10840, 10841; KEGG R01466; MetaNetX MNXR104846.
- L-Threonine => Acetaldehyde + Glycine in the cytosol. Threonine aldolase (EC 4.1.2.48, 4.1.2.5), encoded by k141_553_41 or k141_903_51. Rhea 19625, 19626; KEGG R00751; MetaNetX MNXR104833.
- H2O + L-Threonine O-3-phosphate => Phosphate + L-Threonine in the periplasm. Phospho-L-threonine phosphatase (periplasmic) (EC 3.1.3), encoded by k141_330_64 or k141_75_17. Rhea 30579, 30580; MetaNetX MNXR103332.
- H2O + N-Succinyl-LL-2,6-diaminoheptanedioate => LL-2,6-Diaminoheptanedioate + Succinate in the cytosol. Succinyl-diaminopimelate desuccinylase (EC 3.5.1.18), encoded by k141_1080_201 or k141_595_27. Rhea 22608, 22609; KEGG R02734; MetaNetX MNXR104300.
- LL-2,6-Diaminoheptanedioate <=> Meso-2,6-Diaminoheptanedioate in the cytosol. Diaminopimelate epimerase (EC 5.1.1.7), encoded by k141_89_40. Rhea 15393, 15394; KEGG R02735; MetaNetX MNXR97143.
- Meso-2,6-Diaminoheptanedioate + H+ => CO2 + L-Lysine in the cytosol. Diaminopimelate decarboxylase (EC 4.1.1.20), encoded by k141_806_25. Rhea 15101, 15102; KEGG R00451; MetaNetX MNXR97141.
- H+ + L-Lysine => 1,5-Diaminopentane + CO2 in the cytosol. Lysine decarboxylase (EC 4.1.1.18), encoded by k141_330_135 or k141_330_149 or k141_783_76. Rhea 22352, 22353; KEGG R00462; MetaNetX MNXR101256.
- L-Allo-threonine => Acetaldehyde + Glycine in the cytosol. L-allo-Threonine Aldolase, encoded by k141_553_41 or k141_903_51.